BPE_RA5 (Devlin-Moyer/macaw): Nicotinate and nicotinamide metabolism
Organism: an organism or community that the file does not name
23 reactions and 24 genes.

1. NAD+ phosphohydrolase, EC 3.6.1.9, 3.6.1.22
   H2O + NAD+ <=> AMP + Nicotinamide D-ribonucleotide  (system)
   Genes: BP3711

2. ATP:nicotinamide-nucleotide adenylyltransferase, EC 2.7.7.1, 2.7.7.18
   ATP + Nicotinamide D-ribonucleotide <=> NAD+ + Diphosphate  (system)
   Genes: BP2311

3. nicotinamide-D-ribonucleotide amidohydrolase, EC 3.5.1.42
   H2O + Nicotinamide D-ribonucleotide => Ammonia + Nicotinate D-ribonucleotide  (system)
   Genes: BP3489 or BP3437

4. 5-phospho-alpha-D-ribose 1-diphosphate:nicotinate ligase (ADP, diphosphate-forming), EC 6.3.4.21
   ADP + Orthophosphate + Diphosphate + Nicotinate D-ribonucleotide <=> H2O + ATP + H+ + 5-Phospho-alpha-D-ribose 1-diphosphate + Nicotinate  (system)
   Genes: BP3583

5. Nicotinate-nucleotide:pyrophosphate phosphoribosyltransferase (carboxylating), EC 2.4.2.19
   CO2 + Diphosphate + Nicotinate D-ribonucleotide <=> 5-Phospho-alpha-D-ribose 1-diphosphate + Quinolinate  (system)
   Genes: BP3725

6. Nicotinamide amidohydrolase, EC 3.5.1.19
   H2O + Nicotinamide <=> Ammonia + Nicotinate  (system)
   Genes: BP3506

7. nicotinate:cytochrome 6-oxidoreductase (hydroxylating), EC 1.17.2.1
   H2O + Nicotinate + 2 Ferricytochrome <=> 2 H+ + 2 Ferrocytochrome + 6-Hydroxynicotinate  (system)
   Genes: BP1953 or BP2126 or BP0692

8. 6-hydroxynicotinate,NADH:oxygen oxidoreductase (3-hydroxylating, decarboxylating), EC 1.14.13.114
   NADH + Oxygen + H+ + 6-Hydroxynicotinate <=> H2O + NAD+ + CO2 + 2,5-Dihydroxypyridine  (system)
   Genes: BP1954

9. 2,5-dihydroxypyridine:oxygen 5,6-oxidoreductase, EC 1.13.11.9
   Oxygen + 2,5-Dihydroxypyridine <=> N-Formylmaleamic acid  (system)
   Genes: BP0581 or BP1957

10. Deamino-NAD+ nucleotidohydrolase, EC 3.6.1.9, 3.6.1.22
   H2O + Deamino-NAD+ <=> AMP + Nicotinate D-ribonucleotide  (system)
   Genes: BP3711

11. ATP:nicotinamide-nucleotide adenylyltransferase, EC 2.7.7.1, 2.7.7.18
   ATP + Nicotinate D-ribonucleotide <=> Diphosphate + Deamino-NAD+  (system)
   Genes: BP2311

12. Deamido-NAD+:L-glutamine amido-ligase (AMP-forming), EC 6.3.5.1
   H2O + ATP + L-Glutamine + Deamino-NAD+ <=> NAD+ + Diphosphate + AMP + L-Glutamate  (system)
   Genes: BP2700

13. nicotinate D-ribonucleotide phosphohydrolase, EC 3.1.3.5, 3.1.3.-
   H2O + Nicotinate D-ribonucleotide => Orthophosphate + Nicotinate D-ribonucleoside  (system)
   Genes: BP1719

14. nicotinamide ribonucleotide phosphohydrolase, EC 3.1.3.5, 3.1.3.-
   H2O + Nicotinamide D-ribonucleotide => Orthophosphate + Nicotinamide-beta-riboside  (system)
   Genes: BP1719

15. ATP:NAD+ 2'-phosphotransferase, EC 2.7.1.23
   ATP + NAD+ <=> NADP+ + ADP  (system)
   Genes: BP2505

16. NADPH:NAD+ oxidoreductase, EC 1.6.1.1, 1.6.1.2, 1.6.1.3
   NAD+ + NADPH <=> NADH + NADP+  (system)
   Genes: BP2897

17. 2,3-dimethylmalate pyruvate-lyase, EC 4.1.3.32
   (2R,3S)-2,3-Dimethylmalate <=> Pyruvate + Propanoate  (system)
   Genes: BP0718

18. nicotine:(acceptor) 6-oxidoreductase (hydroxylating), EC 1.5.99.4
   H2O + Acceptor + (R,S)-Nicotine <=> Reduced acceptor + (S)-6-Hydroxynicotine  (system)
   Genes: BP0684A

19. rxn07736, EC 1.5.99.4
   H2O + Acceptor + (R,S)-Nicotine <=> Reduced acceptor + (R)-6-Hydroxynicotine  (system)
   Genes: BP0684A

20. methylitaconate Delta2-Delta3-isomerase, EC 5.3.3.6
   Methylitaconate <=> 2,3-Dimethylmaleate  (system)
   Genes: BP0922

21. maleamate amidohydrolase, EC 3.5.1.107
   Ammonia + Maleic acid <=> H2O + Maleamate  (system)
   Genes: BP0582 or BP1958

22. L-aspartate:NADP+ oxidoreductase (deaminating), EC 1.4.1.21
   NADP+ + L-Aspartate <=> NADPH + H+ + Iminoaspartate  (system)
   Genes: BP1922 or BP0567

23. L-aspartate:NAD+ oxidoreductase (deaminating), EC 1.4.1.21
   NAD+ + L-Aspartate <=> NADH + H+ + Iminoaspartate  (system)
   Genes: BP1922 or BP0567

Genes: BP3711, BP2505, BP2897, BP2311, BP2700, BP3506, BP0718, BP3583, BP3489, BP3437, BP1719, BP0684A, BP0922, BP3725, BP0582, BP1958, BP1922, BP0567, BP1954, BP0581, BP1957, BP1953, BP2126, BP0692